One subsystem of metaCyc (sthiele/pyasp), a genome-scale metabolic model of an organism or community that the file does not name: 4 reactions.
The model file names no subsystems; reactions are grouped by the subsystem or pathway that their identifiers have in BiGG, VMH, KEGG or MetaCyc, so a group may be only a fragment of its pathway.

- phosphonoacetaldehyde: C2H4O4P + NADH: C21H27N7O14P2 + H+: H <=> 2-hydroxyethylphosphonate: C2H6O4P + NAD+: C21H26N7O14P2 in the CCO-CYTOSOL. 2-hydroxyethylphosphonate:NAD+ oxidoreductase, no gene assigned.
- 2-hydroxyethylphosphonate: C2H6O4P + methylcobalamin: C63H91N13O14PCo <=> H+: H + (S)-2-hydroxypropylphosphonate: C3H8O4P + cob(II) alamin: C62H88N13O14PCo in the CCO-CYTOSOL. RXN-9010, no gene assigned.
- (S)-2-hydroxypropylphosphonate: C3H8O4P <=> 2 H+: H + fosfomycin: C3H6O4P in the CCO-CYTOSOL. (S)-2-hydroxypropylphosphonate epoxidase, no gene assigned.
- H+: H + phosphoenolpyruvate: C3H2O6P <=> 3-phosphonopyruvate: C3H3O6P in the CCO-CYTOSOL. Phosphoenolpyruvate 2,3-phosphonomutase, no gene assigned.

Subsystem: fosfomycin biosynthesis